SRR9206269.asm1 (Gibbons-Lab/2021_microbiome_course_data): Valine, leucine, and isoleucine metabolism
Organism: an organism or community that the file does not name
20 reactions and 15 genes.
The model file names no subsystems; reactions are grouped by the subsystem or pathway that their identifiers have in BiGG, VMH, KEGG or MetaCyc, so a group may be only a fragment of its pathway.

1. Dihydroxy-acid dehydratase (2,3-dihydroxy-3-methylbutanoate), EC 4.2.1.9
   (R)-2,3-Dihydroxy-3-methylbutanoate => 3-Methyl-2-oxobutanoate + H2O  (cytosol)
   Genes: k141_39_32

2. 2-isopropylmalate synthase, EC 2.3.3.13
   3-Methyl-2-oxobutanoate + Acetyl-CoA + H2O => 3-Carboxy-3-hydroxy-4-methylpentanoate + CoA + H+  (cytosol)
   Genes: k141_39_25 or k141_39_28

3. 2-isopropylmalate hydratase, EC 4.2.1.33
   2-Isopropylmaleate + H2O <=> 3-Carboxy-3-hydroxy-4-methylpentanoate  (cytosol)
   Genes: k141_39_26 or k141_39_27 or (k141_39_26 and k141_39_27)

4. Valine transaminase, EC 2.6.1.42, 2.6.1.6
   2-Oxoglutarate + L-Valine <=> 3-Methyl-2-oxobutanoate + L-Glutamate  (cytosol)
   Genes: k141_3_5 or k141_50_104

5. Valine-pyruvate aminotransferase, EC 2.6.1.66
   3-Methyl-2-oxobutanoate + L-Alanine <=> Pyruvate + L-Valine  (cytosol)
   Genes: k141_70_124

6. 2-aceto-2-hydroxybutanoate synthase, EC 2.2.1.6
   2-Oxobutanoate + H+ + Pyruvate => (S)-2-Aceto-2-hydroxybutanoate + CO2  (cytosol)
   Genes: k141_39_33

7. Ketol-acid reductoisomerase (2-Acetolactate), EC 1.1.1.86
   (S)-2-Aceto-2-hydroxybutanoate + H+ + NADPH <=> (R)-2,3-Dihydroxy-3-methylpentanoate + NADP+  (cytosol)
   Genes: k141_39_35

8. Dihydroxy-acid dehydratase (2,3-dihydroxy-3-methylpentanoate), EC 4.2.1.9
   (R)-2,3-Dihydroxy-3-methylpentanoate => (S)-3-Methyl-2-oxopentanoate + H2O  (cytosol)
   Genes: k141_39_32

9. Isoleucine transaminase, EC 2.6.1.42
   2-Oxoglutarate + L-Isoleucine <=> (S)-3-Methyl-2-oxopentanoate + L-Glutamate  (cytosol)
   Genes: k141_50_104

10. Leucine transaminase, EC 2.6.1.42, 2.6.1.6, 2.6.1.67
   2-Oxoglutarate + L-Leucine <=> 4-Methyl-2-oxopentanoate + L-Glutamate  (cytosol)
   Genes: k141_50_104

11. Acetolactate synthase, EC 2.2.1.6
   H+ + 2 Pyruvate => (S)-2-Acetolactate + CO2  (cytosol)
   Genes: k141_39_33

12. Ketol-acid reductoisomerase (2,3-dihydroxy-3-methylbutanoate), EC 1.1.1.383, 1.1.1.86
   (R)-2,3-Dihydroxy-3-methylbutanoate + NADP+ <=> (S)-2-Acetolactate + H+ + NADPH  (cytosol)
   Genes: k141_39_35

13. IBHH
   2 methylbutyraldehyde + NADH <=> H+ + Isobutanol + NAD+  (cytosol)
   Genes: k141_48_62 or k141_70_54

14. 3-isopropylmalate dehydrogenase, EC 1.1.1.85
   3-Carboxy-2-hydroxy-4-methylpentanoate + NAD+ => 3-Carboxy-4-methyl-2-oxopentanoate + H+ + NADH  (cytosol)
   Genes: k141_39_29

15. 2-Oxo-4-methyl-3-carboxypentanoate decarboxylation, EC 1.1.1.85
   3-Carboxy-4-methyl-2-oxopentanoate + H+ => 4-Methyl-2-oxopentanoate + CO2  (cytosol)
   Genes: k141_39_29 or k141_50_104 (can also be spontaneous)

16. 3-isopropylmalate dehydratase, EC 4.2.1.33
   3-Carboxy-2-hydroxy-4-methylpentanoate <=> 2-Isopropylmaleate + H2O  (cytosol)
   Genes: k141_39_26 or k141_39_27 or (k141_39_26 and k141_39_27)

17. MB2CFO
   FAD + 2-methylbutanoyl-CoA => Trans-2-Methylbut-2-enoyl-CoA + FADH2 + 4 H+  (cytosol)
   Genes: k141_69_49

18. Methylmalonate semialdehyde dehydrogenase, EC 1.2.1.27
   2-Methyl-3-oxopropanoate + CoA + NAD+ => CO2 + NADH + Propanoyl-CoA  (cytosol)

19. L-threonine deaminase, EC 4.3.1.19
   L-Threonine => 2-Oxobutanoate + Ammonium  (cytosol)
   Genes: k141_39_33 or k141_70_126

20. Isoleucine biosynthesi step i
   2-Oxobutanoate + Hydroxy ethyl Thiamin diphosphate => (S)-2-Aceto-2-hydroxybutanoate + Thiamine diphosphate  (cytosol)
   Genes: k141_39_33

Genes: k141_39_33, k141_39_32, k141_48_62, k141_70_54, k141_50_104, k141_39_29, k141_39_26, k141_39_27, k141_39_25, k141_39_28, k141_39_35, k141_69_49, k141_70_126, k141_3_5, k141_70_124